Pentose and glucuronate interconversions in Listeria monocytogenes serotype 4b str. 02-1289
Subsystem of 1196172.3 (emmamglass/PATHGENN), a genome-scale metabolic model of Listeria monocytogenes serotype 4b str. 02-1289. It holds 7 reactions and 9 genes.
The model file names no subsystems; reactions are grouped by the subsystem or pathway that their identifiers have in BiGG, VMH, KEGG or MetaCyc, so a group may be only a fragment of its pathway.
Identifiers like lmf:LMOf2365_2644 are KEGG genes, often of other species, which seem to stand in for this genome's matching genes.

- Xylitol + NAD <-> D-Lyxulose + NADH + H+ in the cytosol. 2,3-cis-polyol(DPN) dehydrogenase (C3-5) (EC 1.1.1.9), encoded by lmf:LMOf2365_2644 or lmf:LMOf2365_0535 or lmf:LMOf2365_2643.
- L-Lyxulose + ATP <-> L-Xylulose 1-phosphate + ADP + H+ in the cytosol. Atp:L-Xylulose 1-Phosphotransferase (EC 2.7.1.5), encoded by lmf:LMOf2365_2839.
- L-Xylulose 1-phosphate <-> Glycolaldehyde + Glycerone-phosphate in the cytosol. L-Xylulose 1-Phosphate Glycolaldehyde-Lyase (Glycerone-Phosphate-Forming) (EC 4.1.2.19), encoded by lmf:LMOf2365_2837.
- beta-D-Xylose + NADP <-> D-Xylonolactone + NADPH + H+ in the cytosol. D-xylose:NADP+ 1-oxidoreductase (EC 1.1.1.179), encoded by ppeo:ABE82_04575.
- UTP + Glucose-1-phosphate <-> PPi + UDP-glucose in the cytosol. GALU (EC 2.7.7.9), encoded by lmf:LMOf2365_1099.
- Ribitol 5-phosphate + CTP <-> CDP-ribitol + PPi in the cytosol. CTP:D-ribitol-5-phosphate cytidylyltransferase (EC 2.7.7.40), encoded by lmf:LMOf2365_1100.
- NADP + Ribitol 5-phosphate <-> NADPH + H+ + D-Ribulose5-phosphate in the cytosol. D-Ribitol-5-phosphate:NADP+ 2-oxidoreductase (EC 1.1.1.137, 1.1.1.405), encoded by lmf:LMOf2365_1101.

Genes: lmf:LMOf2365_2644, lmf:LMOf2365_0535, lmf:LMOf2365_2643, lmf:LMOf2365_2839, ppeo:ABE82_04575, lmf:LMOf2365_1099, lmf:LMOf2365_1100, lmf:LMOf2365_1101, lmf:LMOf2365_2837